Thiamine metabolism in Enterococcus faecium EnGen0305
Subsystem of AGORA2 Enterococcus faecium EnGen0305, a genome-scale metabolic model of Enterococcus faecium EnGen0305, version 2.01. It holds 7 reactions and 12 genes.

1. tRNA uracil 4-sulfurtransferase (THII)
   Adenylyl-[ThiS protein] + S-sulfanylcysteine-[IscS protein] + NADPH ⇌ AMP + HS-[IscS protein] + NADP+ + Thiocarboxy-[ThiS protein]  (cytosol)
   Genes: 1158641.3.2411_15.peg

2. thiazole phosphate synthesis (THZPSN)
   ATP + L-cysteine + 1-deoxy-D-xylulose 5-phosphate + L-tyrosine → 4-Hydroxy-benzyl alcohol + 4-Methyl-5-(2-phosphoethyl)-thiazole + L-alanine + AMP + CO2 + H2O + H+ + Diphosphate  (cytosol)
   Genes: (E6A31_RS02360 or WP_002300523.1 or UK3_RS11315 or UK3_RS14895) and unknown genes

3. Thiamin Pyrophosphokinase (Ec 2.7.6.2) (TMDPK)
   ATP + Thiamin → AMP + H+ + Thiamine diphosphate  (cytosol)
   Genes: UK3_RS12905

4. thiaminase (TMN), EC 3.5.99.2
   H2O + Thiamin → 4-Amino-5-hydroxymethyl-2-methylpyrimidine + 4-Methyl-5-(2-hydroxyethyl)-thiazole + H+  (cytosol)
   Genes: UK3_RS15975 or WP_002298518.1

5. hydroxymethylpyrimidine kinase (ATP) (HMPK1), EC 2.7.1.49
   4-Amino-5-hydroxymethyl-2-methylpyrimidine + ATP → 4-Amino-2-methyl-5-phosphomethylpyrimidine + ADP + H+  (cytosol)
   Genes: UK3_RS07640

6. phosphomethylpyrimidine kinase (PMPK), EC 2.7.4.7
   4-Amino-2-methyl-5-phosphomethylpyrimidine + ATP → 2-Methyl-4-amino-5-hydroxymethylpyrimidine diphosphate + ADP  (cytosol)
   Genes: 1158641.3.940_18.peg

7. thiamine-phosphate kinase (TMPK), EC 2.7.4.16
   ATP + Thiamin monophosphate → ADP + Thiamine diphosphate  (cytosol)
   Genes: UK3_RS03835 or E6A31_RS01105